Porphyrin and chlorophyll metabolism in Streptomyces albus J1074
Subsystem of KEGG-2 (Salb-GEM), a genome-scale metabolic model of Streptomyces albus J1074. It holds 50 reactions and 41 genes.

reaction | equation | compartment | EC | gene rule | PMID
R00036: 5-aminolevulinate hydro-lyase (adding 5-aminolevulinate and cyclizing; porphobilinogen-forming) | 2 5-Aminolevulinate <=> 2 H2O + Porphobilinogen | system | 4.2.1.24 | WP_003948833.1 | -
R00084: porphobilinogen:(4-[2-carboxyethyl]-3-[carboxymethyl]pyrrol-2-yl)methyltransferase (hydrolysing); | H2O + 4 Porphobilinogen <=> 4 Ammonia + Hydroxymethylbilane | system | 2.5.1.61 | WP_003948835.1 | -
R03165: Hydroxymethylbilane hydro-lyase(cyclizing) | Hydroxymethylbilane <=> H2O + Uroporphyrinogen III | system | 4.2.1.75 | WP_008403607.1 | -
R03194: S-adenosyl-L-methionine:uroporphyrin-III C-methyltransferase | 2 S-Adenosyl-L-methionine + Uroporphyrinogen III <=> 2 S-Adenosyl-L-homocysteine + Precorrin 2 | system | 2.1.1.107 | WP_003947091.1 or WP_008403607.1 | -
R03948: S-adenosyl-L-methionine:precorrin-4 C20-methyltransferase | S-Adenosyl-L-methionine + Precorrin 2 <=> S-Adenosyl-L-homocysteine + H+ + Precorrin 3A | system | 2.1.1.130 | WP_003947706.1 | -
R05149: S-Adenosyl-L-methionine:1-precorrin-6Y C5,15-methyltransferase (C-12-decarboxylating) | 2 S-Adenosyl-L-methionine + Precorrin 6Y <=> CO2 + 2 S-Adenosyl-L-homocysteine + Precorrin 8X | system | 2.1.1.132 | WP_015507999.1 or WP_010636587.1 | -
R05180: S-adenosyl-L-methionine:precorrin-3B C17-methyltransferase | S-Adenosyl-L-methionine + Precorrin 3B <=> S-Adenosyl-L-homocysteine + Precorrin 4 | system | 2.1.1.131 | WP_003947706.1 | -
R05181: S-adenosyl-L-methionine:precorrin-4 C11 methyltransferase | S-Adenosyl-L-methionine + Precorrin 4 <=> S-Adenosyl-L-homocysteine + Precorrin 5 | system | 2.1.1.133 | WP_015507998.1 | -
R05219: Precorrin 5 <=> Precorrin 6X | S-Adenosyl-L-homocysteine + Acetate + Precorrin 6X <=> H2O + S-Adenosyl-L-methionine + Precorrin 5 | system | 2.1.1.152 | WP_003946770.1 | -
R05808: S-adenosyl-L-methionine:cobalt-factor-II C20-methyltransferase | S-Adenosyl-L-methionine + Cobalt-sirohydrochlorin <=> S-Adenosyl-L-homocysteine + Cobalt-factor III | system | 2.1.1.151 | WP_003947706.1 | -
R05809: precorrin-3B C17-methyltransferase | S-Adenosyl-L-methionine + Cobalt-precorrin 3 <=> S-Adenosyl-L-homocysteine + Cobalt-precorrin 4 | system | 2.1.1.131 | WP_003947706.1 | -
R05810: cobalt-precorrin-4 methyltransferase | S-Adenosyl-L-methionine + Cobalt-precorrin 4 <=> S-Adenosyl-L-homocysteine + Cobalt-precorrin 5A | system | 2.1.1.271 | WP_015507998.1 | -
R06895: coproporphyrinogen-III:S-adenosyl-L-methionine oxidoreductase(decarboxylating) | 2 S-Adenosyl-L-methionine + Coproporphyrinogen III <=> 2 CO2 + 2 L-Methionine + Protoporphyrinogen IX + 2 5'-Deoxyadenosine | system | 1.3.98.3 | WP_015507904.1 | -
R03222: protoporphyrinogen-IX:oxygen oxidoreductase | 3 Oxygen + Protoporphyrinogen IX <=> 3 Hydrogen peroxide + Protoporphyrin | system | 1.3.3.4 | WP_015506894.1 | -
R00310: protoheme ferro-lyase (protoporphyrin-forming) | Protoporphyrin + Fe2+ <=> Heme + 2 H+ | system | 4.99.1.1 | WP_003951333.1 | -
R07411: (2E,6E)-farnesyl-diphosphate:protoheme IX farnesyltranstransferase | H2O + Heme + trans,trans-Farnesyl diphosphate <=> Diphosphate + Heme O | system | 2.5.1.141 | WP_026047965.1 | -
R10468: protoheme,hydrogen-donor:oxygen oxidoreductase (delta-methene-oxidizing, hydroxylating) | 4 Oxygen + 5 Reduced acceptor + Heme <=> 4 H2O + 5 Acceptor + Formaldehyde + Fe2+ + 5-Oxo-delta-bilirubin | system | 1.14.99.48 | WP_003951899.1 or WP_010641402.1 or WP_003950013.1 or WP_015507585.1 or WP_015506708.1 or WP_003951651.1 | -
R00078: Fe(II):oxygen oxidoreductase; | Oxygen + 4 H+ + 4 Fe2+ => 2 H2O + 4 Fe3+ | system | 1.16.3.1 | WP_003947749.1 or WP_008410429.1 | -
R02864: S-Adenosyl-L-methionine:uroporphyrin-III C-methyltransferase | 2 H+ + Siroheme <=> Sirohydrochlorin + Fe2+ | system | 4.99.1.4 | WP_003947091.1 | -
R03947: S-Adenosyl-L-methionine:uroporphyrin-III C-methyltransferase | NAD+ + Precorrin 2 <=> NADH + H+ + Sirohydrochlorin | system | 1.3.1.76 | WP_003947091.1 | -
R11329: Fe-coproporphyrin-III ferro-lyase (coproporphyrin-III-forming) | 2 H+ + Fe-coproporphyrin III <=> Coproporphyrin III + Fe2+ | system | 4.99.1.9 | WP_003951333.1 | -
R04178: coproporphyrinogen-III:oxygen oxidoreductase (coproporphyrin-forming) | 3 Oxygen + Coproporphyrinogen III <=> 3 Hydrogen peroxide + Coproporphyrin III | system | 1.3.3.15 | WP_015506894.1 | -
R11579: protoheme,reduced ferredoxin:oxygen oxidoreductase (alpha-methene-oxidizing, hydroxylating) | 3 Oxygen + Heme + 6 H+ + 6 Reduced ferredoxin <=> 3 H2O + 6 Oxidized ferredoxin + CO + Biliverdin + Fe2+ | system | 1.14.15.20 | WP_003947759.1 | -
R03877: Magnesium-protoporphyrin IX chelatase | H2O + ATP + Magnesium cation + Protoporphyrin <=> ADP + Orthophosphate + 2 H+ + Magnesium protoporphyrin | system | 6.6.1.1 | WP_003947709.1 or WP_015508071.1 | -
R05177: precorrin 8X 11,12-methylmutase | Precorrin 8X <=> Hydrogenobyrinate | system | 5.4.99.61 | WP_003947707.1 | -
R05224: Hydrogenobyrinate  <=> Hydrogenobyrinate a,c diamide | 2 H2O + 2 ATP + 2 L-Glutamine + Hydrogenobyrinate <=> 2 ADP + 2 Orthophosphate + 2 L-Glutamate + Hydrogenobyrinate a,c diamide | system | 6.3.5.9 | WP_041826613.1 | -
R05225: adenosylcobyric acid synthase (glutamine-hydrolysing) | 4 H2O + 4 ATP + 4 L-Glutamine + Adenosyl cobyrinate a,c diamide <=> 4 ADP + 4 Orthophosphate + 4 L-Glutamate + Adenosyl cobyrinate hexaamide | system | 6.3.5.10 | WP_015508072.1 | -
R05578: L-glutamate:tRNA(Glu) ligase (AMP-forming) | ATP + L-Glutamate + tRNA(Glu) <=> Diphosphate + AMP + L-Glutamyl-tRNA(Glu) | system | 6.1.1.17, 6.1.1.24 | WP_003951079.1 | -
R04109: L-glutamate-semialdehyde: NADP+ oxidoreductase(L-glutamyl-tRNA(Glu)-forming) | NADPH + H+ + L-Glutamyl-tRNA(Glu) <=> NADP+ + tRNA(Glu) + (S)-4-Amino-5-oxopentanoate | system | 1.2.1.70 | WP_003948836.1 | -
R02272: (S)-4-Amino-5-oxopentanoate 4,5-aminomutase | 5-Aminolevulinate <=> (S)-4-Amino-5-oxopentanoate | system | 5.4.3.8 | WP_003948810.1 | -
R05815: cobyrinate:L-glutamine amido-ligase (ADP-forming) | 2 H2O + 2 ATP + 2 L-Glutamine + Cobyrinate <=> 2 ADP + 2 Orthophosphate + 2 L-Glutamate + Cob(II)yrinate a,c diamide | system | 6.3.5.11 | WP_041826613.1 | -
R05227: hydrogenobyrinic-acid-a,c-diamide:cobalt cobalt-ligase (ADP-forming) | H2O + ATP + Cobalt ion + Hydrogenobyrinate a,c diamide <=> ADP + Orthophosphate + H+ + Cob(II)yrinate a,c diamide | system | 6.6.1.2 | WP_003947709.1 | -
R06529: adenosylcobyric acid:(R)-1-aminopropan-2-yl phosphate ligase | ATP + D-1-Aminopropan-2-ol O-phosphate + Adenosyl cobyrinate hexaamide <=> ADP + Orthophosphate + Adenosyl cobinamide phosphate | system | 6.3.1.10 | WP_015508073.1 | -
R05221: Adenosyl cobinamide kinase | ATP + Adenosyl cobinamide <=> ADP + Adenosyl cobinamide phosphate | system | 2.7.1.156 | WP_086015429.1 | -
R05222: GTP:adenosylcobinamide-phosphate guanylyltransferase | GTP + Adenosyl cobinamide phosphate <=> Diphosphate + Adenosine-GDP-cobinamide | system | 2.7.7.62 | WP_086015429.1 | -
R05223: Adenosylcobalamin 5'-phosphate synthase | GMP + Cobamide coenzyme <=> alpha-Ribazole + Adenosine-GDP-cobinamide | system | 2.7.8.26 | WP_015508008.1 | -
R04594: alpha-ribazole 5-phosphate phosphatase | H2O + N1-(5-Phospho-alpha-D-ribosyl)-5,6-dimethylbenzimidazole <=> Orthophosphate + alpha-Ribazole | system | 3.1.3.73 | WP_015507967.1 | -
R06558: rxn04413 | GTP + Adenosyl cobinamide <=> GDP + Adenosyl cobinamide phosphate | system | 2.7.1.156 | WP_086015429.1 | -
R07302: adenosylcobyric acid:(R)-1-aminopropan-2-ol ligase (ADP-forming) | ATP + (R)-1-Aminopropan-2-ol + Adenosyl cobyrinate hexaamide <=> ADP + Orthophosphate + Adenosyl cobinamide | system | 6.3.1.10 | WP_015508073.1 | -
R05217: precorrin-3A,NADH:oxygen oxidoreductase (20-hydroxylating) | NADH + Oxygen + H+ + Precorrin 3A <=> H2O + NAD+ + Precorrin 3B | system | 1.14.13.83 | WP_015507997.1 | -
R03197: Uroporphyrinogen-III carboxy-lyase | Uroporphyrinogen III <=> 4 CO2 + Coproporphyrinogen III | system | 4.1.1.37 | WP_003951584.1 | -
R03166: rxn02265 | Hydroxymethylbilane <=> H2O + Uroporphyrinogen I | system | - | - | -
R04972: Uroporphyrinogen I carboxy-lyase | Uroporphyrinogen I <=> 4 CO2 + Coproporphyrinogen I | system | 4.1.1.37 | WP_003951584.1 | -
R01492: ATP:cob(I)alamin Co-beta-adenosyltransferase | ATP + Cob(I)alamin <=> Cobamide coenzyme + Triphosphate | system | 2.5.1.17 | WP_003950891.1 or WP_003947412.1 | -
R05220: ATP:cob(I)yrinic acid-a,c-diamide Cobeta-adenosyltransferase | ATP + Cob(I)yrinate a,c diamide <=> Triphosphate + Adenosyl cobyrinate a,c diamide | system | 2.5.1.17 | WP_003950891.1 or WP_003947412.1 | -
R04148: Nicotinate-nucleotide:dimethylbenzimidazole phospho-D-ribosyltransferase | Nicotinate D-ribonucleotide + Dimethylbenzimidazole <=> H+ + Nicotinate + N1-(5-Phospho-alpha-D-ribosyl)-5,6-dimethylbenzimidazole | system | 2.4.2.21 | WP_015508154.1 or WP_003947670.1 | -
R05150: precorrin-6Y:NADP+ oxidoreductase | NADP+ + Precorrin 6Y <=> NADPH + H+ + Precorrin 6X | system | 1.3.1.54 | WP_003947705.1 | -
R05812: cobalt-precorrin-6B:NAD+ oxidoreductase | NADH + H+ + Cobalt-precorrin 6 <=> NAD+ + Cobalt-dihydro-precorrin 6 | system | 1.3.1.106 | WP_003947705.1 | -
R05814: precorrin-8 11,12-methylmutase | Cobalt-precorrin 8 <=> Cobyrinate | system | 5.4.99.60 | WP_003947707.1 | -
R07268: ATP:cobinamide Cobeta-adenosyltransferase | ATP + Cobinamide => Triphosphate + Adenosyl cobinamide | system | 2.5.1.17 | WP_003950891.1 or WP_003947412.1 | -

Genes: WP_003948833.1, WP_003947749.1, WP_008410429.1, WP_003948835.1, WP_003951333.1, WP_003950891.1, WP_003947412.1, WP_003948810.1, WP_003947091.1, WP_008403607.1, WP_003951584.1, WP_015506894.1, WP_003947709.1, WP_015508071.1, WP_003947706.1, WP_003948836.1, WP_015508154.1, WP_003947670.1, WP_015507967.1, WP_015507999.1, WP_010636587.1, WP_003947705.1, WP_003947707.1, WP_015507998.1, WP_015507997.1, WP_003946770.1, WP_086015429.1, WP_015508008.1, WP_041826613.1, WP_015508072.1, WP_003951079.1, WP_015508073.1, WP_015507904.1, WP_026047965.1, WP_003951899.1, WP_010641402.1, WP_003950013.1, WP_015507585.1, WP_015506708.1, WP_003951651.1, WP_003947759.1